# Homologous recombination - Aquimarina sp. AD1
KEGG pathway aqa03440
Organism: Aquimarina sp. AD1 (Prokaryotes > Bacteria > Bacteroidota > Aquimarina)
Genes are placed on KEGG's reference pathway by orthology. The organism may not use every step.
Class: Genetic Information Processing > Replication and repair

Homologous recombination (HR) is essential for the accurate repair of DNA double-strand breaks (DSBs), potentially lethal lesions. HR takes place in the late S-G2 phase of the cell cycle and involves the generation of a single-stranded region of DNA, followed by strand invasion, formation of a Holliday junction, DNA synthesis using the intact strand as a template, branch migration and resolution. It is investigated that RecA/Rad51 family proteins play a central role. The breast cancer susceptibility protein Brca2 and the RecQ helicase BLM (Bloom syndrome mutated) are tumor suppressors that maintain genome integrity, at least in part, through HR.

## Genes
  recJ (D1815_15725): single-stranded-DNA-specific exonuclease RecJ [K07462; EC 3.1.-.-]
  ssb (D1815_12860): single-stranded DNA-binding protein [K03111]
  ssb (D1815_15115): single-stranded DNA-binding protein [K03111]
  D1815_09535: DNA replication/repair protein RecF [K03629]
  recO (D1815_17790): DNA repair protein RecO [K03584]
  recR (D1815_10300): recombination protein RecR [K06187]
  recA (D1815_17685): recombinase RecA [K03553]
  D1815_19310: DNA polymerase I [K02335; EC 2.7.7.7]
  ruvA (D1815_19450): Holliday junction branch migration protein RuvA [K03550]
  ruvB (D1815_19410): Holliday junction branch migration DNA helicase RuvB [K03551; EC 5.6.2.4]
  ruvC (D1815_20120): crossover junction endodeoxyribonuclease RuvC [K01159; EC 3.1.21.10]
  recG (D1815_02555): ATP-dependent DNA helicase RecG [K03655; EC 5.6.2.4]
  D1815_02825: DNA polymerase III subunit alpha [K02337; EC 2.7.7.7]
  D1815_14575: DNA polymerase III subunit alpha [K02337; EC 2.7.7.7]
  dnaN (D1815_08470): DNA polymerase III subunit beta [K02338; EC 2.7.7.7]
  holA (D1815_03515): DNA polymerase III subunit delta [K02340; EC 2.7.7.7]
  D1815_16755: DNA polymerase III subunit delta' [K02341; EC 2.7.7.7]
  D1815_03200: exonuclease [K02342; EC 2.7.7.7]
  D1815_10235: 3'-5' exonuclease [K02342; EC 2.7.7.7]
  D1815_12165: DNA polymerase III subunit epsilon [K02342; EC 2.7.7.7]
  D1815_18765: 3'-5' exonuclease [K02342; EC 2.7.7.7]
  priA (D1815_07090): primosomal protein N' [K04066; EC 5.6.2.4]
